242619.8 (emmamglass/PATHGENN): Ether lipid metabolism
Organism: Porphyromonas gingivalis W83
3 reactions and 2 genes.
The model file names no subsystems; reactions are grouped by the subsystem or pathway that their identifiers have in BiGG, VMH, KEGG or MetaCyc, so a group may be only a fragment of its pathway.
The model names genes by KEGG entries, such as rpr:RP819. These are probably homologs, not this organism's own genes.

- Plasmenylethanolamine + H2O <-> Aminoethanol + 2-Acyl-1-(1-alkenyl)-sn-glycero-3-phosphate + H+ in the cytosol. R07385 (EC 3.1.4.4), encoded by rpr:RP819.
- 1-Radyl-2-acyl-sn-glycero-3-phosphocholine + H2O <-> 1-Alkyl-sn-glycero-3-phosphocholine + Carboxylic acid + H+ in the cytosol. Plasmanylcholine 2-acylhydrolase (EC 3.1.1.4), encoded by hmi:soil367_10020.
- H2O + Plasmenylethanolamine <-> 1-Alkenylglycerophosphoethanolamine + Carboxylic acid + H+ in the cytosol. Plasmenylethanolamine 2-acylhydrolase (EC 3.1.1.4), encoded by hmi:soil367_10020.

Genes: rpr:RP819, hmi:soil367_10020